One subsystem of AGORA2 Streptococcus agalactiae GB00190, a genome-scale metabolic model of Streptococcus agalactiae GB00190, version 2.01: 18 reactions and 3 genes.

1. Hydrolysis of L-alanyl-L-aspartate, EC 3.4.11.23
   L-alanyl-L-aspartate + H2O <-> L-alanine + L-aspartate  (cytosol)
   Genes: (QOR44_RS04050 [WP_000631567.1] or SAG0314_RS118035) or SAG0314_RS112265
   MetaNetX MNXR63966

2. Hydrolysis of L-alanyl-L-glutamine, EC 3.4.11.23
   L-alanyl-L-glutamine + H2O <-> L-alanine + L-glutamine  (cytosol)
   Genes: (QOR44_RS04050 [WP_000631567.1] or SAG0314_RS118035) or SAG0314_RS112265
   MetaNetX MNXR63967

3. Hydrolysis of L-alanyl-L-glutamate, EC 3.4.11.23
   L-alanyl-L-glutamate + H2O <-> L-alanine + L-glutamate  (cytosol)
   Genes: (SAG0314_RS118035 or QOR44_RS04050 [WP_000631567.1]) or SAG0314_RS112265
   MetaNetX MNXR46338

4. Hydrolysis of L-alanylglycine, EC 3.4.11.23
   L-alanylglycine + H2O <-> L-alanine + Glycine  (cytosol)
   Genes: (QOR44_RS04050 [WP_000631567.1] or SAG0314_RS118035) or SAG0314_RS112265
   MetaNetX MNXR63968

5. Hydrolysis of L-alanyl-L-histidine, EC 3.4.11.23
   L-alanyl-L-histidine + H2O <-> L-alanine + L-histidine  (cytosol)
   Genes: (SAG0314_RS118035 or QOR44_RS04050 [WP_000631567.1]) or SAG0314_RS112265
   MetaNetX MNXR63969

6. Hydrolysis of L-alanyl-L-leucine, EC 3.4.11.23
   L-alanyl-L-leucine + H2O <-> L-alanine + L-leucine  (cytosol)
   Genes: (QOR44_RS04050 [WP_000631567.1] or SAG0314_RS118035) or SAG0314_RS112265
   MetaNetX MNXR14387

7. Hydrolysis of L-alanyl-L-threonine, EC 3.4.11.23
   L-alanyl-L-threonine + H2O <-> L-alanine + L-threonine  (cytosol)
   Genes: (SAG0314_RS118035 or QOR44_RS04050 [WP_000631567.1]) or SAG0314_RS112265
   MetaNetX MNXR80879

8. Hydrolysis of L-methionyl-L-alanine, EC 3.4.11.23
   H2O + L-methionyl-L-alanine <-> L-alanine + L-methionine  (cytosol)
   Genes: (SAG0314_RS118035 or QOR44_RS04050 [WP_000631567.1]) or SAG0314_RS112265
   MetaNetX MNXR80876

9. Hydrolysis of Glycyl-L-methionine, EC 3.4.11.23
   Glycyl-L-methionine + H2O <-> Glycine + L-methionine  (cytosol)
   Genes: (QOR44_RS04050 [WP_000631567.1] or SAG0314_RS118035) or SAG0314_RS112265
   MetaNetX MNXR63965

10. Hydrolysis of Glycyl-L-asparagine, EC 3.4.11.23
   Glycyl-L-asparagine + H2O <-> L-asparagine + Glycine  (cytosol)
   Genes: (QOR44_RS04050 [WP_000631567.1] or SAG0314_RS118035) or SAG0314_RS112265
   MetaNetX MNXR63971

11. Hydrolysis of Glycyl-L-aspartate, EC 3.4.11.23
   Glycyl-L-aspartate + H2O <-> L-aspartate + Glycine  (cytosol)
   Genes: (QOR44_RS04050 [WP_000631567.1] or SAG0314_RS118035) or SAG0314_RS112265
   MetaNetX MNXR63975

12. Hydrolysis of Glycyl-L-glutamine, EC 3.4.11.23
   Glycyl-L-glutamine + H2O <-> L-glutamine + Glycine  (cytosol)
   Genes: (QOR44_RS04050 [WP_000631567.1] or SAG0314_RS118035) or SAG0314_RS112265
   MetaNetX MNXR63972

13. Hydrolysis of Glycyl-L-glutamate, EC 3.4.11.23
   Glycyl-L-glutamate + H2O <-> L-glutamate + Glycine  (cytosol)
   Genes: (QOR44_RS04050 [WP_000631567.1] or SAG0314_RS118035) or SAG0314_RS112265
   MetaNetX MNXR63973

14. Hydrolysis of Glycylleucine, EC 3.4.11.2
   Glycylleucine + H2O <-> Glycine + L-leucine  (cytosol)
   Genes: (SAG0314_RS118035 or QOR44_RS04050 [WP_000631567.1]) or SAG0314_RS112265
   MetaNetX MNXR100349

15. Hydrolysis of Glycylphenylalanine, EC 3.4.11.2
   Glycylphenylalanine + H2O <-> Glycine + L-phenylalanine  (cytosol)
   Genes: (SAG0314_RS118035 or QOR44_RS04050 [WP_000631567.1]) or SAG0314_RS112265
   MetaNetX MNXR100357

16. Hydrolysis of Prolylglycine, EC 3.4.13.18
   Glycylproline + H2O <-> Glycine + L-proline  (cytosol)
   Genes: (SAG0314_RS118035 or QOR44_RS04050 [WP_000631567.1]) or SAG0314_RS112265
   MetaNetX MNXR100360

17. Hydrolysis of Glycyl-L-tyrosine, EC 3.4.11.23
   Glycyl-L-tyrosine + H2O <-> Glycine + L-tyrosine  (cytosol)
   Genes: (QOR44_RS04050 [WP_000631567.1] or SAG0314_RS118035) or SAG0314_RS112265
   MetaNetX MNXR29607

18. Gly-Cys aminopeptidase
   Gly-Cys + H2O -> L-cysteine + Glycine  (cytosol)
   Genes: (SAG0314_RS118035 or QOR44_RS04050 [WP_000631567.1]) or SAG0314_RS112265
   MetaNetX MNXR29604

Subsystem: Peptide metabolism